A KEGG organism pathway
Organism: Chlamydia trachomatis Ia/SotonIa3 (Prokaryotes > Bacteria > Chlamydiota > Chlamydia)
Genes are placed on KEGG's reference pathway by orthology. The organism may not use every step.

[Reaction sequence 1]
1) L-Glutamate => L-Glutamyl-tRNA(Glu). tRNA(Glu) + L-Glutamate + ATP <=> L-Glutamyl-tRNA(Glu) + Diphosphate + AMP (R05578, EC 6.1.1.17). Catalysed by glutamyl-tRNA synthetase: SOTONIA3_00472.
2) L-Glutamyl-tRNA(Glu) => (S)-4-Amino-5-oxopentanoate. L-Glutamyl-tRNA(Glu) + NADPH + H+ <=> (S)-4-Amino-5-oxopentanoate + tRNA(Glu) + NADP+ (R04109, EC 1.2.1.70). Catalysed by glutamyl-tRNA reductase: SOTONIA3_00705.
3) (S)-4-Amino-5-oxopentanoate => 5-Aminolevulinate. 5-Aminolevulinate <=> (S)-4-Amino-5-oxopentanoate (R02272, EC 5.4.3.8). Catalysed by glutamate-1-semialdehyde 2,1-aminomutase: SOTONIA3_00219.
4) 5-Aminolevulinate => Porphobilinogen. 2 5-Aminolevulinate <=> Porphobilinogen + 2 H2O (R00036, EC 4.2.1.24). Catalysed by porphobilinogen synthase: SOTONIA3_00673.
5) Porphobilinogen => Hydroxymethylbilane. 4 Porphobilinogen + H2O <=> Hydroxymethylbilane + 4 Ammonia (R00084, EC 2.5.1.61). Catalysed by hydroxymethylbilane synthase: SOTONIA3_00310.
6) Hydroxymethylbilane => Uroporphyrinogen III. Hydroxymethylbilane <=> Uroporphyrinogen III + H2O (R03165, EC 4.2.1.75). Catalysed by uroporphyrinogen-III synthase: SOTONIA3_00459.
7) Uroporphyrinogen III => Coproporphyrinogen III. Uroporphyrinogen III <=> Coproporphyrinogen III + 4 CO2 (R03197, EC 4.1.1.37). Catalysed by uroporphyrinogen decarboxylase: SOTONIA3_00799.
8) Coproporphyrinogen III => Protoporphyrinogen IX. Coproporphyrinogen III + 2 S-Adenosyl-L-methionine <=> Protoporphyrinogen IX + 2 CO2 + 2 L-Methionine + 2 5'-Deoxyadenosine (R06895, EC 1.3.98.3). Catalysed by oxygen-independent coproporphyrinogen III oxidase: SOTONIA3_00798.
9) Protoporphyrinogen IX => Protoporphyrin. Protoporphyrinogen IX + 3 Oxygen <=> Protoporphyrin + 3 Hydrogen peroxide (R03222, EC 1.3.3.4). Catalysed by protoporphyrinogen/coproporphyrinogen III oxidase: SOTONIA3_00797.
10) Protoporphyrin => Heme. Protoporphyrin + Fe2+ <=> Heme + 2 H+ (R00310, EC 4.98.1.1). Catalysed by protoporphyrin/coproporphyrin ferrochelatase: SOTONIA3_00517.

[Reaction sequence 2 (genes listed for only part of it)]
1) L-Glutamyl-tRNA(Glu) => (S)-4-Amino-5-oxopentanoate. Reaction R04109 (SOTONIA3_00705), as in step 2 of reaction sequence 1.
2) (S)-4-Amino-5-oxopentanoate => 5-Aminolevulinate. Reaction R02272 (SOTONIA3_00219), as in step 3 of reaction sequence 1.
3) 5-Aminolevulinate => Porphobilinogen. Reaction R00036 (SOTONIA3_00673), as in step 4 of reaction sequence 1.
4) Porphobilinogen => Hydroxymethylbilane. Reaction R00084 (SOTONIA3_00310), as in step 5 of reaction sequence 1.
5) Hydroxymethylbilane => Uroporphyrinogen III. Reaction R03165 (SOTONIA3_00459), as in step 6 of reaction sequence 1.
6) Uroporphyrinogen III => Coproporphyrinogen III. Reaction R03197 (SOTONIA3_00799), as in step 7 of reaction sequence 1.
7) Coproporphyrinogen III => Coproporphyrin III. Coproporphyrinogen III + 3 Oxygen <=> Coproporphyrin III + 3 Hydrogen peroxide (R04178, EC 1.3.3.15). Catalysed by protoporphyrinogen/coproporphyrinogen III oxidase: SOTONIA3_00797.
8) Coproporphyrin III => Fe-coproporphyrin III. Fe-coproporphyrin III + 2 H+ <=> Coproporphyrin III + Fe2+ (R11329, EC 4.99.1.9). Catalysed by protoporphyrin/coproporphyrin ferrochelatase: SOTONIA3_00517.
9) Fe-coproporphyrin III => Heme. Reaction R11522. No gene is listed for this step.

[Further reactions]
- Uroporphyrinogen I => Coproporphyrinogen I. Uroporphyrinogen I <=> Coproporphyrinogen I + 4 CO2 (R04972, EC 4.1.1.37). Catalysed by uroporphyrinogen decarboxylase: SOTONIA3_00799.

Name of this pathway: Porphyrin metabolism - Chlamydia trachomatis Ia/SotonIa3
KEGG pathway ctrj00860
Class: Metabolism > Metabolism of cofactors and vitamins

[Modules complete in this genome]
- Heme biosynthesis, plants and bacteria, glutamate => heme (M00121)
